Pathway: Vitamin B6 metabolism - Leifsonia sp. McL0608
KEGG pathway leil00750
Organism: Leifsonia sp. McL0608 (Prokaryotes > Bacteria > Actinomycetota > Leifsonia)
Derived from the reference map by orthology, which does not show that the pathway is active here.
Only part of this genome's gene assignments is listed here.
Class: Metabolism > Metabolism of cofactors and vitamins

## Reactions
- D-Ribose 5-phosphate + D-Glyceraldehyde 3-phosphate + L-Glutamine => Pyridoxal phosphate. D-Ribose 5-phosphate + D-Glyceraldehyde 3-phosphate + L-Glutamine <=> Pyridoxal phosphate + L-Glutamate + 3 H2O + Orthophosphate (R10089, EC 4.3.3.6). Catalysed by pyridoxal 5'-phosphate synthase pdxS subunit: pdxS (AAYO93_08820).
